blankName (saracardoso/Metabolic_Models): Arachidonic acid metabolism
Organism: Homo sapiens
118 reactions and 107 genes.

reaction | equation | compartment | EC | gene rule | PMID
MAR00931 | arachidonate + H+ + NADPH + O2 -> 7-HETE + H2O + NADP+ | cytosol | 1.14.14.1 | CYP3A43 or CYP2D6 or CYP3A5 or CYP2C18 or CYP2E1 or CYP2J2 or CYP19A1 or CYP1B1 or CYP2C9 or CYP2C8 or CYP1A1 or CYP1A2 or CYP4B1 or CYP2U1 or CYP3A4 or CYP3A7 or CYP2C19 or CYP2S1 or CYP4F11 or CYP4Z1 or CYP4F12 or CYP4X1 or CYP4F8 or CYP2B6 or CYP2F1 or CYP2A13 or CYP2A7 or CYP2A6 or CYP3A7-CYP3A51P | -
MAR00932 | arachidonate + H+ + NADPH + O2 -> 8-HETE + H2O + NADP+ | cytosol | 1.14.14.1 | CYP3A43 or CYP2D6 or CYP3A5 or CYP2C18 or CYP2E1 or CYP2J2 or CYP19A1 or CYP1B1 or CYP2C9 or CYP2C8 or CYP1A1 or CYP1A2 or CYP4B1 or CYP2U1 or CYP3A4 or CYP3A7 or CYP2C19 or CYP2S1 or CYP4F11 or CYP4Z1 or CYP4F12 or CYP4X1 or CYP4F8 or CYP2B6 or CYP2F1 or CYP2A13 or CYP2A7 or CYP2A6 or CYP3A7-CYP3A51P | -
MAR00933 | arachidonate + H+ + NADPH + O2 -> 9-HETE + H2O + NADP+ | cytosol | 1.14.14.1 | CYP3A43 or CYP2D6 or CYP3A5 or CYP2C18 or CYP2E1 or CYP2J2 or CYP19A1 or CYP1B1 or CYP2C9 or CYP2C8 or CYP1A1 or CYP1A2 or CYP4B1 or CYP2U1 or CYP3A4 or CYP3A7 or CYP2C19 or CYP2S1 or CYP4F11 or CYP4Z1 or CYP4F12 or CYP4X1 or CYP4F8 or CYP2B6 or CYP2F1 or CYP2A13 or CYP2A7 or CYP2A6 or CYP3A7-CYP3A51P | -
MAR00934 | arachidonate + H+ + NADPH + O2 -> 10-HETE + H2O + NADP+ | cytosol | 1.14.14.1 | CYP3A43 or CYP2D6 or CYP3A5 or CYP2C18 or CYP2E1 or CYP2J2 or CYP19A1 or CYP1B1 or CYP2C9 or CYP2C8 or CYP1A1 or CYP1A2 or CYP4B1 or CYP2U1 or CYP3A4 or CYP3A7 or CYP2C19 or CYP2S1 or CYP4F11 or CYP4Z1 or CYP4F12 or CYP4X1 or CYP4F8 or CYP2B6 or CYP2F1 or CYP2A13 or CYP2A7 or CYP2A6 or CYP3A7-CYP3A51P | -
MAR00935 | arachidonate + H+ + NADPH + O2 -> 11-HETE + H2O + NADP+ | cytosol | 1.14.14.1 | CYP3A43 or CYP2D6 or CYP3A5 or CYP2C18 or CYP2E1 or CYP2J2 or CYP19A1 or CYP1B1 or CYP2C9 or CYP2C8 or CYP1A1 or CYP1A2 or CYP4B1 or CYP2U1 or CYP3A4 or CYP3A7 or CYP2C19 or CYP2S1 or CYP4F11 or CYP4Z1 or CYP4F12 or CYP4X1 or CYP4F8 or CYP2B6 or CYP2F1 or CYP2A13 or CYP2A7 or CYP2A6 or CYP3A7-CYP3A51P | -
MAR00936 | arachidonate + H+ + NADPH + O2 -> 13-HETE + H2O + NADP+ | cytosol | 1.14.14.1 | CYP3A43 or CYP2D6 or CYP3A5 or CYP2C18 or CYP2E1 or CYP2J2 or CYP19A1 or CYP1B1 or CYP2C9 or CYP2C8 or CYP1A1 or CYP1A2 or CYP4B1 or CYP2U1 or CYP3A4 or CYP3A7 or CYP2C19 or CYP2S1 or CYP4F11 or CYP4Z1 or CYP4F12 or CYP4X1 or CYP4F8 or CYP2B6 or CYP2F1 or CYP2A13 or CYP2A7 or CYP2A6 or CYP3A7-CYP3A51P | -
MAR00937 | arachidonate + H+ + NADPH + O2 -> 16(R)-HETE + H2O + NADP+ | cytosol | 1.14.14.1 | CYP3A43 or CYP2D6 or CYP3A5 or CYP2C18 or CYP2E1 or CYP2J2 or CYP19A1 or CYP1B1 or CYP2C9 or CYP2C8 or CYP1A1 or CYP1A2 or CYP4B1 or CYP2U1 or CYP3A4 or CYP3A7 or CYP2C19 or CYP2S1 or CYP4F11 or CYP4Z1 or CYP4F12 or CYP4X1 or CYP4F8 or CYP2B6 or CYP2F1 or CYP2A13 or CYP2A7 or CYP2A6 | -
MAR00938 | arachidonate + H+ + NADPH + O2 -> 17-HETE + H2O + NADP+ | cytosol | 1.14.14.1 | CYP3A43 or CYP2D6 or CYP3A5 or CYP2C18 or CYP2E1 or CYP2J2 or CYP19A1 or CYP1B1 or CYP2C9 or CYP2C8 or CYP1A1 or CYP1A2 or CYP4B1 or CYP2U1 or CYP3A4 or CYP3A7 or CYP2C19 or CYP2S1 or CYP4F11 or CYP4Z1 or CYP4F12 or CYP4X1 or CYP4F8 or CYP2B6 or CYP2F1 or CYP2A13 or CYP2A7 or CYP2A6 or CYP3A7-CYP3A51P | -
MAR00939 | arachidonate + H+ + NADPH + O2 -> 18-HETE + H2O + NADP+ | cytosol | 1.14.14.1 | CYP3A43 or CYP2D6 or CYP3A5 or CYP2C18 or CYP2E1 or CYP2J2 or CYP19A1 or CYP1B1 or CYP2C9 or CYP2C8 or CYP1A1 or CYP1A2 or CYP4B1 or CYP2U1 or CYP3A4 or CYP3A7 or CYP2C19 or CYP2S1 or CYP4F11 or CYP4Z1 or CYP4F12 or CYP4X1 or CYP4F8 or CYP2B6 or CYP2F1 or CYP2A13 or CYP2A7 or CYP2A6 or CYP3A7-CYP3A51P | -
MAR00940 | arachidonate + H+ + NADPH + O2 -> 19(S)-HETE + H2O + NADP+ | cytosol | 1.14.14.1 | CYP3A43 or CYP2D6 or CYP3A5 or CYP2C18 or CYP2E1 or CYP2J2 or CYP19A1 or CYP1B1 or CYP2C9 or CYP2C8 or CYP1A1 or CYP1A2 or CYP4B1 or CYP2U1 or CYP3A4 or CYP3A7 or CYP2C19 or CYP2S1 or CYP4F11 or CYP4Z1 or CYP4F12 or CYP4X1 or CYP4F8 or CYP2B6 or CYP2F1 or CYP2A13 or CYP2A7 or CYP2A6 | -
MAR00941 | arachidonate + H+ + NADPH + O2 -> 20-hydroxy-arachidonate + H2O + NADP+ | cytosol | 1.14.15.3 | CYP4A22 or CYP4A11 | - Closed in the default model.
MAR00942 | arachidonate + H+ + NADPH + O2 -> 5,6-EET + H2O + NADP+ | cytosol | 1.14.14.1 | CYP3A43 or CYP2D6 or CYP3A5 or CYP2C18 or CYP2E1 or CYP2J2 or CYP19A1 or CYP1B1 or CYP2C9 or CYP2C8 or CYP1A1 or CYP1A2 or CYP4B1 or CYP2U1 or CYP3A4 or CYP3A7 or CYP2C19 or CYP2S1 or CYP4F11 or CYP4Z1 or CYP4F12 or CYP4X1 or CYP4F8 or CYP2B6 or CYP2F1 or CYP2A13 or CYP2A7 or CYP2A6 | - Closed in the default model.
MAR00945 | 5,6-EET + H2O -> 5,6-DHET | cytosol | 3.3.2.9, 3.3.2.10 | EPHX2 or EPHX1 | -
MAR00943 | arachidonate + FADH2 + O2 -> 5,6-EET + FAD + H2O | cytosol | 1.14.14.1 | CYP3A43 or CYP2D6 or CYP3A5 or CYP2C18 or CYP2E1 or CYP2J2 or CYP19A1 or CYP1B1 or CYP2C9 or CYP2C8 or CYP1A1 or CYP1A2 or CYP4B1 or CYP2U1 or CYP3A4 or CYP3A7 or CYP2C19 or CYP2S1 or CYP4F11 or CYP4Z1 or CYP4F12 or CYP4X1 or CYP4F8 or CYP2B6 or CYP2F1 or CYP2A13 or CYP2A7 or CYP2A6 or CYP3A7-CYP3A51P | 8651708
MAR00944 | arachidonate + FADH2 + O2 -> 5,6-EET + FAD + H2O | endoplasmic reticulum | 1.14.14.1 | CYP3A43 or CYP2D6 or CYP3A5 or CYP2C18 or CYP2E1 or CYP2J2 or CYP19A1 or CYP1B1 or CYP2C9 or CYP2C8 or CYP1A1 or CYP1A2 or CYP4B1 or CYP2U1 or CYP3A4 or CYP3A7 or CYP2C19 or CYP2S1 or CYP4F11 or CYP4Z1 or CYP4F12 or CYP4X1 or CYP4F8 or CYP2B6 or CYP2F1 or CYP2A13 or CYP2A7 or CYP2A6 or CYP3A7-CYP3A51P | 8651708
MAR00946 | arachidonate + H+ + NADPH + O2 -> 8,9-EET + H2O + NADP+ | cytosol | 1.14.14.1 | CYP3A43 or CYP2D6 or CYP3A5 or CYP2C18 or CYP2E1 or CYP2J2 or CYP19A1 or CYP1B1 or CYP2C9 or CYP2C8 or CYP1A1 or CYP1A2 or CYP4B1 or CYP2U1 or CYP3A4 or CYP3A7 or CYP2C19 or CYP2S1 or CYP4F11 or CYP4Z1 or CYP4F12 or CYP4X1 or CYP4F8 or CYP2B6 or CYP2F1 or CYP2A13 or CYP2A7 or CYP2A6 | - Closed in the default model.
MAR00949 | 8,9-EET + H2O -> 8,9-DHET | cytosol | 3.3.2.9, 3.3.2.10 | EPHX2 or EPHX1 | -
MAR00947 | arachidonate + FADH2 + O2 -> 8,9-EET + FAD + H2O | cytosol | 1.14.14.1 | CYP3A43 or CYP2D6 or CYP3A5 or CYP2C18 or CYP2E1 or CYP2J2 or CYP19A1 or CYP1B1 or CYP2C9 or CYP2C8 or CYP1A1 or CYP1A2 or CYP4B1 or CYP2U1 or CYP3A4 or CYP3A7 or CYP2C19 or CYP2S1 or CYP4F11 or CYP4Z1 or CYP4F12 or CYP4X1 or CYP4F8 or CYP2B6 or CYP2F1 or CYP2A13 or CYP2A7 or CYP2A6 or CYP3A7-CYP3A51P | 8651708
MAR00948 | arachidonate + FADH2 + O2 -> 8,9-EET + FAD + H2O | endoplasmic reticulum | 1.14.14.1 | CYP3A43 or CYP2D6 or CYP3A5 or CYP2C18 or CYP2E1 or CYP2J2 or CYP19A1 or CYP1B1 or CYP2C9 or CYP2C8 or CYP1A1 or CYP1A2 or CYP4B1 or CYP2U1 or CYP3A4 or CYP3A7 or CYP2C19 or CYP2S1 or CYP4F11 or CYP4Z1 or CYP4F12 or CYP4X1 or CYP4F8 or CYP2B6 or CYP2F1 or CYP2A13 or CYP2A7 or CYP2A6 or CYP3A7-CYP3A51P | 8651708
MAR00950 | arachidonate + H+ + NADPH + O2 -> 11,12-EET + H2O + NADP+ | cytosol | 1.14.14.1 | CYP3A43 or CYP2D6 or CYP3A5 or CYP2C18 or CYP2E1 or CYP2J2 or CYP19A1 or CYP1B1 or CYP2C9 or CYP2C8 or CYP1A1 or CYP1A2 or CYP4B1 or CYP2U1 or CYP3A4 or CYP3A7 or CYP2C19 or CYP2S1 or CYP4F11 or CYP4Z1 or CYP4F12 or CYP4X1 or CYP4F8 or CYP2B6 or CYP2F1 or CYP2A13 or CYP2A7 or CYP2A6 | - Closed in the default model.
MAR00953 | 11,12-EET + H2O -> 11,12-DHET | cytosol | 3.3.2.9, 3.3.2.10 | EPHX2 or EPHX1 | -
MAR01065 | 11,12-EET + ATP + CoA + 2 H2O + NAD+ + O2 -> 9,10-epoxy-(6Z,12Z)-octadecadienoic acid + acetyl-CoA + AMP + H2O2 + NADH + PPi | cytosol | 1.1.1.35, 1.3.3.6, 2.3.1.154, 2.3.1.16, 3.1.2.2, 4.2.1.17, 5.1.99.4, 6.2.1.- | ACAA1 or HSD17B10 or HADHA or ACOX3 or ACOT7 or ACOT8 or ACOT2 or ECHS1 or SLC27A1 or HSD17B4 or BAAT or HADHB or HADH or SLC27A2 or SLC27A3 or AASDH or ACOX1 or ACSF2 or SLC27A4 or ACAA2 or ACSF3 or ACOT4 or ACOT1 or AMACR | -
MAR01066 | 9,10-epoxy-(6Z,12Z)-octadecadienoic acid + ATP + CoA + 2 H2O + NAD+ + O2 -> 7,8-epoxy-(4Z,10Z)-hexadecadienoic acid + acetyl-CoA + AMP + 2 H+ + H2O2 + NADH + PPi | cytosol | 1.1.1.35, 1.3.3.6, 2.3.1.154, 2.3.1.16, 3.1.2.2, 4.2.1.17, 5.1.99.4, 6.2.1.- | ACAA1 or HSD17B10 or HADHA or ACOX3 or ACOT7 or ACOT8 or ACOT2 or ECHS1 or SLC27A1 or HSD17B4 or BAAT or HADHB or HADH or SLC27A2 or SLC27A3 or AASDH or ACOX1 or ACSF2 or SLC27A4 or ACAA2 or ACSF3 or ACOT4 or ACOT1 or AMACR | -
MAR01067 | 7,8-epoxy-(4Z,10Z)-hexadecadienoic acid + ATP + CoA + 2 H2O + NAD+ + O2 -> 5,6-epoxy-(8Z)-tetradecenoic acid + acetyl-CoA + AMP + H2O2 + NADH + PPi | cytosol | 1.1.1.35, 1.3.3.6, 2.3.1.154, 2.3.1.16, 3.1.2.2, 4.2.1.17, 5.1.99.4, 6.2.1.- | ACAA1 or HSD17B10 or HADHA or ACOX3 or ACOT7 or ACOT8 or ACOT2 or ECHS1 or SLC27A1 or HSD17B4 or BAAT or HADHB or HADH or SLC27A2 or SLC27A3 or AASDH or ACOX1 or ACSF2 or SLC27A4 or ACAA2 or ACSF3 or ACOT4 or ACOT1 or AMACR | -
MAR00951 | arachidonate + FADH2 + O2 -> 11,12-EET + FAD + H2O | cytosol | 1.14.14.1 | CYP3A43 or CYP2D6 or CYP3A5 or CYP2C18 or CYP2E1 or CYP2J2 or CYP19A1 or CYP1B1 or CYP2C9 or CYP2C8 or CYP1A1 or CYP1A2 or CYP4B1 or CYP2U1 or CYP3A4 or CYP3A7 or CYP2C19 or CYP2S1 or CYP4F11 or CYP4Z1 or CYP4F12 or CYP4X1 or CYP4F8 or CYP2B6 or CYP2F1 or CYP2A13 or CYP2A7 or CYP2A6 or CYP3A7-CYP3A51P | 8651708
MAR00954 | arachidonate + H+ + NADPH + O2 -> 14,15-EET + H2O + NADP+ | cytosol | 1.14.14.1 | CYP3A43 or CYP2D6 or CYP3A5 or CYP2C18 or CYP2E1 or CYP2J2 or CYP19A1 or CYP1B1 or CYP2C9 or CYP2C8 or CYP1A1 or CYP1A2 or CYP4B1 or CYP2U1 or CYP3A4 or CYP3A7 or CYP2C19 or CYP2S1 or CYP4F11 or CYP4Z1 or CYP4F12 or CYP4X1 or CYP4F8 or CYP2B6 or CYP2F1 or CYP2A13 or CYP2A7 or CYP2A6 | - Closed in the default model.
MAR00957 | 14,15-EET + H2O -> 14,15-DHET | cytosol | 3.3.2.9, 3.3.2.10 | EPHX2 or EPHX1 | -
MAR01068 | 14,15-EET + ATP + CoA + 2 H2O + NAD+ + O2 -> 12,13-epoxy-(6Z,9Z)-octadecadienoic acid + acetyl-CoA + AMP + H2O2 + NADH + PPi | cytosol | 1.1.1.35, 1.3.3.6, 2.3.1.154, 2.3.1.16, 3.1.2.2, 4.2.1.17, 5.1.99.4, 6.2.1.- | ACAA1 or HSD17B10 or HADHA or ACOX3 or ACOT7 or ACOT8 or ACOT2 or ECHS1 or SLC27A1 or HSD17B4 or BAAT or HADHB or HADH or SLC27A2 or SLC27A3 or AASDH or ACOX1 or ACSF2 or SLC27A4 or ACAA2 or ACSF3 or ACOT4 or ACOT1 or AMACR | -
MAR01069 | 12,13-epoxy-(6Z,9Z)-octadecadienoic acid + ATP + CoA + 2 H2O + NAD+ + O2 -> 10,11-epoxy-(4Z,7Z)-hexadecadienoic acid + acetyl-CoA + AMP + 2 H+ + H2O2 + NADH + PPi | cytosol | 1.1.1.35, 1.3.3.6, 2.3.1.154, 2.3.1.16, 3.1.2.2, 4.2.1.17, 5.1.99.4, 6.2.1.- | ACAA1 or HSD17B10 or HADHA or ACOX3 or ACOT7 or ACOT8 or ACOT2 or ECHS1 or SLC27A1 or HSD17B4 or BAAT or HADHB or HADH or SLC27A2 or SLC27A3 or AASDH or ACOX1 or ACSF2 or SLC27A4 or ACAA2 or ACSF3 or ACOT4 or ACOT1 or AMACR | -
MAR01070 | 10,11-epoxy-(4Z,7Z)-hexadecadienoic acid + ATP + CoA + H+ + 2 H2O + NAD+ + O2 -> 8,9-epoxy-(5Z)-tetradecenoic acid + acetyl-CoA + AMP + H2O2 + NADH + PPi | cytosol | 1.1.1.35, 1.3.3.6, 2.3.1.154, 2.3.1.16, 3.1.2.2, 4.2.1.17, 5.1.99.4, 6.2.1.- | ACAA1 or HSD17B10 or HADHA or ACOX3 or ACOT7 or ACOT8 or ACOT2 or ECHS1 or SLC27A1 or HSD17B4 or BAAT or HADHB or HADH or SLC27A2 or SLC27A3 or AASDH or ACOX1 or ACSF2 or SLC27A4 or ACAA2 or ACSF3 or ACOT4 or ACOT1 or AMACR | -
MAR00955 | arachidonate + FADH2 + O2 -> 14,15-EET + FAD + H2O | cytosol | 1.14.14.1 | CYP3A43 or CYP2D6 or CYP3A5 or CYP2C18 or CYP2E1 or CYP2J2 or CYP19A1 or CYP1B1 or CYP2C9 or CYP2C8 or CYP1A1 or CYP1A2 or CYP4B1 or CYP2U1 or CYP3A4 or CYP3A7 or CYP2C19 or CYP2S1 or CYP4F11 or CYP4Z1 or CYP4F12 or CYP4X1 or CYP4F8 or CYP2B6 or CYP2F1 or CYP2A13 or CYP2A7 or CYP2A6 or CYP3A7-CYP3A51P | 8651708
MAR00956 | arachidonate + FADH2 + O2 -> 14,15-EET + FAD + H2O | endoplasmic reticulum | 1.14.14.1 | CYP3A43 or CYP2D6 or CYP3A5 or CYP2C18 or CYP2E1 or CYP2J2 or CYP19A1 or CYP1B1 or CYP2C9 or CYP2C8 or CYP1A1 or CYP1A2 or CYP4B1 or CYP2U1 or CYP3A4 or CYP3A7 or CYP2C19 or CYP2S1 or CYP4F11 or CYP4Z1 or CYP4F12 or CYP4X1 or CYP4F8 or CYP2B6 or CYP2F1 or CYP2A13 or CYP2A7 or CYP2A6 or CYP3A7-CYP3A51P | 8651708
MAR00958 | arachidonate + O2 -> 5(S)-HPETE | cytosol | 1.13.11.34 | ALOX5 | 3118366, 3164719, 3006030
MAR00959 | 5(S)-HPETE -> H2O + leukotriene A4 | cytosol | 1.13.11.34 | ALOX5 | 3164719, 3118366, 3006030 Closed in the default model.
MAR00960 | 5(S)-HPETE + 2 GSH -> 5(S)-HETE + GSSG + H2O | cytosol | 1.11.1.9 | GPX7 or PRDX6 or GPX8 or GPX4 or GPX2 or GPX6 or GPX3 or GPX5 or GPX1 | - Closed in the default model.
MAR00961 | 5(S)-HETE + 2 H+ + O2 -> H2O + leukotriene B4 | cytosol | 1.13.11.31 | ALOX12 | 1326548, 7929234
MAR03886: Carbonyl Reductase (NADPH) | leukotriene B4 + NADP+ <-> 5-oxo-12-HETE + H+ + NADPH | cytosol | 1.1.1.184 | CBR1 or CBR3 | 1326548, 7929234
MAR00979 | 5-oxo-12-HETE <-> 5-oxo-6-trans-LTB4 | cytosol | - | - | 1326548, 7929234
MAR03909: Leukotriene-B4 20-Monooxygenase | H+ + leukotriene B4 + NADPH + O2 -> 5,12,20-TriHETE + H2O + NADP+ | cytosol | 1.14.13.30 | - | 10224163, 2377602, 9837935
MAR00969 | 5(S)-HETE + H+ + NADPH + O2 -> 20-hydroxy-5S-HETE + H2O + NADP+ | cytosol | 1.14.13.30 | CYP4F11 or CYP4F22 or CYP4F2 or CYP4F8 or CYP4F3 | 7929234, 1326548
MAR00971 | 5(S)-HETE + 2 H+ + O2 -> 5,15-DiHETE + H2O | cytosol | 1.13.11.34 | ALOX5 | 1326548, 7929234
MAR00973 | 5(S)-HETE + NADP+ -> 5-oxo-ETE + H+ + NADPH | cytosol | 1.1.1.184 | DHRS4 or CBR1 or CBR3 | 1326548, 7929234 Closed in the default model.
MAR00976 | 5-oxo-ETE + 2 H+ + O2 -> 5-oxo-12-HETE + H2O | cytosol | 1.13.11.31 | ALOX12 | 7929234, 1326548 Closed in the default model.
MAR03932: Arachidonate 12-Lipoxygenase | 2 5-oxo-ETE + O2 -> 2 5-oxo-12-HETE | cytosol | 1.13.11.31 | ALOX12 | 1326548, 7929234 Closed in the default model.
MAR00963 | 5(S)-HPETE + 2 GSH -> 5(S)-HETE + GSSG + H2O | mitochondria | 1.11.1.9 | GPX7 or PRDX6 or GPX8 or GPX4 or GPX2 or GPX6 or GPX3 or GPX5 or GPX1 | -
MAR00964 | 5(S)-HETE + 2 H+ + O2 -> H2O + leukotriene B4 | mitochondria | 1.13.11.31 | ALOX12 | 1326548, 7929234
MAR03887: Carbonyl Reductase (NADPH) | leukotriene B4 + NADP+ -> H+ + NADPH + 5-oxo-12-HETE | mitochondria | 1.1.1.184 | DHRS4 | 1326548, 7929234 Closed in the default model.
MAR03894: Carbonyl Reductase (NADPH) | 5(S)-HETE + NADP+ -> H+ + NADPH + 5-oxo-ETE | mitochondria | 1.1.1.184 | DHRS4 | 1326548, 7929234 Closed in the default model.
MAR03934: Arachidonate 12-Lipoxygenase | O2 + 2 5-oxo-ETE -> 2 5-oxo-12-HETE | mitochondria | 1.13.11.31 | - | 1326548, 7929234 Closed in the default model.
MAR00967 | 5(S)-HETE + 2 H+ + O2 -> H2O + leukotriene B4 | endoplasmic reticulum | 1.13.11.31 | ALOX12 | 1326548, 7929234 Closed in the default model.
MAR00980 | 5,12-DiHETE + NADP+ -> 5-oxo-12-HETE + H+ + NADPH | cytosol | 1.1.1.184 | DHRS4 or CBR1 or CBR3 | 7929234, 1326548 Closed in the default model.
MAR00981 | 5,12-DiHETE + H+ + NADPH + O2 -> 5,12,20-TriHETE + H2O + NADP+ | cytosol | 1.14.13.30 | CYP4F11 or CYP4F22 or CYP4F2 or CYP4F8 or CYP4F3 | 9837935, 2377602, 10224163 Closed in the default model.
MAR00983 | arachidonate + O2 -> 15(S)-HPETE | cytosol | 1.13.11.33 | ALOX15 or ALOX15B | - Closed in the default model.
MAR00991 | 15(S)-HPETE <-> 15H-11,12-EETA | cytosol | 1.14.14.1 | CYP3A43 or CYP2D6 or CYP3A5 or CYP2C18 or CYP2E1 or CYP2J2 or CYP19A1 or CYP1B1 or CYP2C9 or CYP2C8 or CYP1A1 or CYP1A2 or CYP4B1 or CYP2U1 or CYP3A4 or CYP3A7 or CYP2C19 or CYP2S1 or CYP4F11 or CYP4Z1 or CYP4F12 or CYP4X1 or CYP4F8 or CYP2B6 or CYP2F1 or CYP2A13 or CYP2A7 or CYP2A6 | -
MAR00992 | 11,12,15-THETA <-> 15H-11,12-EETA + H2O | cytosol | 1.14.14.1 | CYP3A43 or CYP2D6 or CYP3A5 or CYP2C18 or CYP2E1 or CYP2J2 or CYP19A1 or CYP1B1 or CYP2C9 or CYP2C8 or CYP1A1 or CYP1A2 or CYP4B1 or CYP2U1 or CYP3A4 or CYP3A7 or CYP2C19 or CYP2S1 or CYP4F11 or CYP4Z1 or CYP4F12 or CYP4X1 or CYP4F8 or CYP2B6 or CYP2F1 or CYP2A13 or CYP2A7 or CYP2A6 | -
MAR00993 | 11h-14,15-EETA <-> 15(S)-HPETE | cytosol | 1.14.14.1 | CYP3A43 or CYP2D6 or CYP3A5 or CYP2C18 or CYP2E1 or CYP2J2 or CYP19A1 or CYP1B1 or CYP2C9 or CYP2C8 or CYP1A1 or CYP1A2 or CYP4B1 or CYP2U1 or CYP3A4 or CYP3A7 or CYP2C19 or CYP2S1 or CYP4F11 or CYP4Z1 or CYP4F12 or CYP4X1 or CYP4F8 or CYP2B6 or CYP2F1 or CYP2A13 or CYP2A7 or CYP2A6 | -
MAR01015 | 15(S)-HPETE + O2 -> 5,6-epoxytetraene + H2O2 | cytosol | 1.13.11.34 | ALOX5 | 9870464, 11323741 Closed in the default model.
MAR01020 | 5,6-epoxytetraene + H2O <-> lipoxin B4 | cytosol | 3.3.2.9, 3.3.2.10 | EPHX2 or EPHX1 | 11323741, 9870464
MAR01025 | 5,6-epoxytetraene + H2O -> lipoxin A4 | cytosol | 3.3.2.9, 3.3.2.10 | EPHX2 or EPHX1 | 9870464, 11323741 Closed in the default model.
MAR00985 | arachidonate + O2 -> 15(S)-HPETE | nucleus | 1.13.11.33 | ALOX15 or ALOX15B | - Closed in the default model.
MAR01016 | 15(S)-HPETE + O2 -> 5,6-epoxytetraene + H2O2 | nucleus | 1.13.11.34 | ALOX5 | 9870464, 11323741 Closed in the default model.
MAR01021 | 5,6-epoxytetraene + H2O -> lipoxin B4 | nucleus | 3.3.2.9, 3.3.2.10 | EPHX2 or EPHX1 | 11323741, 9870464 Closed in the default model.
MAR01026 | 5,6-epoxytetraene + H2O <-> lipoxin A4 | nucleus | 3.3.2.9, 3.3.2.10 | EPHX2 or EPHX1 | 9870464, 11323741
MAR00986 | arachidonate + O2 -> 15(S)-HPETE | endoplasmic reticulum | 1.13.11.33 | ALOX15 or ALOX15B | -
MAR01017 | 15(S)-HPETE + O2 -> 5,6-epoxytetraene + H2O2 | endoplasmic reticulum | 1.13.11.34 | ALOX5 | 9870464, 11323741
MAR01022 | 5,6-epoxytetraene + H2O <-> lipoxin B4 | endoplasmic reticulum | 3.3.2.9, 3.3.2.10 | EPHX2 or EPHX1 | 11323741, 9870464
MAR01027 | 5,6-epoxytetraene + H2O <-> lipoxin A4 | endoplasmic reticulum | 3.3.2.9, 3.3.2.10 | EPHX2 or EPHX1 | 9870464, 11323741
MAR00994 | 11,14,15-THETA <-> 11h-14,15-EETA + H2O | cytosol | 1.14.14.1 | CYP3A43 or CYP2D6 or CYP3A5 or CYP2C18 or CYP2E1 or CYP2J2 or CYP19A1 or CYP1B1 or CYP2C9 or CYP2C8 or CYP1A1 or CYP1A2 or CYP4B1 or CYP2U1 or CYP3A4 or CYP3A7 or CYP2C19 or CYP2S1 or CYP4F11 or CYP4Z1 or CYP4F12 or CYP4X1 or CYP4F8 or CYP2B6 or CYP2F1 or CYP2A13 or CYP2A7 or CYP2A6 | -
MAR00995 | arachidonate + H+ + NADPH + O2 -> 15(R)-HETE + H2O + NADP+ | cytosol | 1.14.99.1 | PTGS2 or PTGS1 | -
MAR00998 | 15(R)-HETE + O2 -> (5S,6S)-epoxy-(15R)-hydroxy-ETE + H2O | cytosol | 1.13.11.34 | ALOX5 | 11323741, 11323741, 9870464
MAR01002 | (5S,6S)-epoxy-(15R)-hydroxy-ETE + H2O <-> 15-epi-lipoxin A4 | cytosol | 3.3.2.9, 3.3.2.10 | EPHX2 or EPHX1 | 11323741, 9870464, 11323741
MAR01006 | (5S,6S)-epoxy-(15R)-hydroxy-ETE + H2O <-> 15-epi-lipoxin B4 | cytosol | 3.3.2.9, 3.3.2.10 | EPHX2 or EPHX1 | 11323741, 11323741, 9870464
MAR00997 | arachidonate + H+ + NADPH + O2 -> 15(R)-HETE + H2O + NADP+ | endoplasmic reticulum | 1.14.99.1 | PTGS2 or PTGS1 | -
MAR01000 | 15(R)-HETE + O2 -> (5S,6S)-epoxy-(15R)-hydroxy-ETE + H2O | endoplasmic reticulum | 1.13.11.34 | ALOX5 | 11323741, 11323741, 9870464
MAR01004 | (5S,6S)-epoxy-(15R)-hydroxy-ETE + H2O <-> 15-epi-lipoxin A4 | endoplasmic reticulum | 3.3.2.9, 3.3.2.10 | EPHX2 or EPHX1 | 11323741, 9870464, 11323741
MAR01008 | (5S,6S)-epoxy-(15R)-hydroxy-ETE + H2O <-> 15-epi-lipoxin B4 | endoplasmic reticulum | 3.3.2.9, 3.3.2.10 | EPHX2 or EPHX1 | 11323741, 11323741, 9870464
MAR01010 | 14,15-DiHETE -> 15(S)-HPETE | cytosol | 1.13.11.31 | ALOX12 | 10224163 Closed in the default model.
MAR01011 | 14,15-DiHETE -> 15(S)-HPETE | nucleus | 1.13.11.31 | ALOX12 | 10224163 Closed in the default model.
MAR01013 | 14,15-DiHETE + 2 H+ + O2 -> H2O + lipoxin B4 | cytosol | 1.13.11.34 | ALOX5 | 9870464, 11323741
MAR01014 | 14,15-DiHETE + 2 H+ + O2 -> H2O + lipoxin B4 | nucleus | 1.13.11.34 | ALOX5 | 9870464, 11323741 Closed in the default model.
MAR01029 | arachidonate + O2 -> 12(S)-HPETE | cytosol | 1.13.11.31 | ALOX12 | - Closed in the default model.
MAR01037 | 12(S)-HPETE + 2 GSH -> 12(S)-HETE + GSSG + H2O | cytosol | 1.13.11.31 | ALOX12 | -
MAR01040 | 12(S)-HETE + NADP+ -> 12-oxoETE + H+ + NADPH | cytosol | - | - | -
MAR01071 | 12(S)-HETE + H+ + NADPH + O2 -> 12,20-diHETE + H2O + NADP+ | cytosol | 1.14.13.30 | CYP4F11 or CYP4F22 or CYP4F2 or CYP4F8 or CYP4F3 | 3040745
MAR01073 | 12(S)-HETE + 2 H+ + O2 -> 11,12-dihydroxy-(5E,7E,9E,14Z)-eicosatetraenoate + H2O | cytosol | 1.13.11.31 | ALOX12 | -
MAR01074 | 12(S)-HETE + H+ + NADH <-> 12-hetre + NAD+ | cytosol | 1.3.1.- | PTGR1 or HSD17B12 or TECRL | -
MAR01075 | 12(S)-HETE + 2 H+ + O2 -> H2O + leukotriene B4 | cytosol | 1.13.11.34 | ALOX5 | 9837935, 2377602, 10224163 Closed in the default model.
MAR01041 | 12(S)-HPETE <-> hepoxilin B3 | cytosol | 5.4.4.- | - | -
MAR01042 | H2O + hepoxilin B3 <-> trioxilin B3 | cytosol | - | - | -
MAR01043 | 12(S)-HPETE <-> hepoxilin A3 | cytosol | 1.11.1.9 | GPX7 or PRDX6 or GPX8 or GPX4 or GPX2 or GPX6 or GPX3 or GPX5 or GPX1 | 9837935, 3942774, 2377602, 10224163
MAR01050 | GSH + hepoxilin A3 <-> hepoxilin A3-c | cytosol | 2.5.1.18 | MGST1 or GSTO2 or GSTP1 or MGST2 or GSTT2 or GSTZ1 or GSTT2B or GSTM1 or GSTM5 or GSTM3 or MGST3 or PTGES or GSTO1 or HPGDS or GSTM4 or GSTA4 or GSTA3 or GSTA5 or GSTK1 or GSTM2 or GSTA1 or GSTA2 | 9755286
MAR01055 | H2O + hepoxilin A3 <-> trioxilin A3 | cytosol | 3.3.2.9, 3.3.2.10 | EPHX2 or EPHX1 | 3942774
MAR01059 | H+ + hepoxilin A3 + NADPH + O2 -> 20-OH-hepoxilin A3 + H2O + NADP+ | cytosol | 1.14.13.30 | CYP4F11 or CYP4F22 or CYP4F2 or CYP4F8 or CYP4F3 | 9837935, 2377602, 10224163
MAR01030 | arachidonate + O2 -> 12(S)-HPETE | extracellular | 1.13.11.31 | ALOX12 | - Closed in the default model.
MAR01045 | 12(S)-HPETE <-> hepoxilin A3 | extracellular | 1.11.1.9 | GPX7 or PRDX6 or GPX8 or GPX4 or GPX2 or GPX6 or GPX3 or GPX5 or GPX1 | 9837935, 3942774, 2377602, 10224163
MAR01033 | arachidonate + O2 -> 12(S)-HPETE | endoplasmic reticulum | 1.13.11.31 | ALOX12 | -
MAR01039 | 12(S)-HPETE + 2 GSH -> 12(S)-HETE + GSSG + H2O | endoplasmic reticulum | 1.13.11.31 | ALOX12 | -
MAR01072 | 12(S)-HETE + H+ + NADPH + O2 -> 12,20-diHETE + H2O + NADP+ | endoplasmic reticulum | 1.14.13.30 | CYP4F11 or CYP4F22 or CYP4F2 or CYP4F8 or CYP4F3 | 3040745
MAR01077 | 12(S)-HETE + 2 H+ + O2 -> H2O + leukotriene B4 | endoplasmic reticulum | 1.13.11.34 | ALOX5 | 9837935, 2377602, 10224163 Closed in the default model.
MAR01049 | 12(S)-HPETE <-> hepoxilin A3 | endoplasmic reticulum | 1.11.1.9 | GPX7 or PRDX6 or GPX8 or GPX4 or GPX2 or GPX6 or GPX3 or GPX5 or GPX1 | 9837935, 3942774, 2377602, 10224163
MAR01057 | H2O + hepoxilin A3 <-> trioxilin A3 | endoplasmic reticulum | 3.3.2.9, 3.3.2.10 | EPHX2 or EPHX1 | 3942774
MAR01061 | H+ + hepoxilin A3 + NADPH + O2 -> 20-OH-hepoxilin A3 + H2O + NADP+ | endoplasmic reticulum | 1.14.13.30 | CYP4F11 or CYP4F22 or CYP4F2 or CYP4F8 or CYP4F3 | 9837935, 2377602, 10224163
MAR01062 | arachidonate + O2 -> 8(S)-HPETE | cytosol | 1.13.11.31 | ALOX12 | -
MAR01063 | 8(S)-HPETE + 2 GSH -> 8(S)-HETE + GSSG + H2O | cytosol | 1.13.11.31 | ALOX12 | -
MAR01064 | arachidonate + O2 -> (11R)-HPETE | cytosol | 1.13.11.31 | ALOX12 | -
MAR03015 | arachidonyl-CoA + H2O -> arachidonate + CoA + H+ | peroxisome | 3.1.2.2, 3.1.2.22 | ACOT7 or ACOT2 or PPT1 or BAAT or ACOT4 or ACOT1 or ACOT6 or PPT2 or EGFL8 | 10092594, 6151837 Closed in the default model.
MAR00987 | arachidonate + O2 -> 15(S)-HPETE | peroxisome | 1.13.11.33 | ALOX15 or ALOX15B | -
MAR01018 | 15(S)-HPETE + O2 -> 5,6-epoxytetraene + H2O2 | peroxisome | 1.13.11.34 | ALOX5 | 9870464, 11323741
MAR01023 | 5,6-epoxytetraene + H2O <-> lipoxin B4 | peroxisome | 3.3.2.9, 3.3.2.10 | EPHX2 or EPHX1 | 11323741, 9870464
MAR01028 | 5,6-epoxytetraene + H2O <-> lipoxin A4 | peroxisome | 3.3.2.9, 3.3.2.10 | EPHX2 or EPHX1 | 9870464, 11323741
MAR00996 | arachidonate + H+ + NADPH + O2 -> 15(R)-HETE + H2O + NADP+ | peroxisome | 1.14.99.1 | PTGS2 or PTGS1 | -
MAR00999 | 15(R)-HETE + O2 -> (5S,6S)-epoxy-(15R)-hydroxy-ETE + H2O | peroxisome | 1.13.11.34 | ALOX5 | 11323741, 11323741, 9870464
MAR01003 | (5S,6S)-epoxy-(15R)-hydroxy-ETE + H2O <-> 15-epi-lipoxin A4 | peroxisome | 3.3.2.9, 3.3.2.10 | EPHX2 or EPHX1 | 11323741, 9870464, 11323741
MAR01007 | (5S,6S)-epoxy-(15R)-hydroxy-ETE + H2O <-> 15-epi-lipoxin B4 | peroxisome | 3.3.2.9, 3.3.2.10 | EPHX2 or EPHX1 | 11323741, 11323741, 9870464
MAR01034 | arachidonate + O2 -> 12(S)-HPETE | peroxisome | 1.13.11.31 | ALOX12 | -
MAR01048 | 12(S)-HPETE <-> hepoxilin A3 | peroxisome | 1.11.1.9 | GPX7 or PRDX6 or GPX8 or GPX4 or GPX2 or GPX6 or GPX3 or GPX5 or GPX1 | 9837935, 3942774, 2377602, 10224163
MAR01054 | GSH + hepoxilin A3 <-> hepoxilin A3-c | peroxisome | 2.5.1.18 | MGST1 or GSTO2 or GSTP1 or MGST2 or GSTT2 or GSTZ1 or GSTT2B or GSTM1 or GSTM5 or GSTM3 or MGST3 or PTGES or GSTO1 or HPGDS or GSTM4 or GSTA4 or GSTA3 or GSTA5 or GSTK1 or GSTM2 or GSTA1 or GSTA2 | 9755286
MAR01058 | H2O + hepoxilin A3 <-> trioxilin A3 | peroxisome | 3.3.2.9, 3.3.2.10 | EPHX2 or EPHX1 | 3942774